One subsystem of NL_bin_38_pep (JianfengLiu1/Biohydrogen_GEMs_iMeta), a genome-scale metabolic model of an organism or community that the file does not name: 5 reactions and 4 genes.
The model file names no subsystems; reactions are grouped by the subsystem or pathway that their identifiers have in BiGG, VMH, KEGG or MetaCyc, so a group may be only a fragment of its pathway.

1. ORNR
   Ornithine → D-Ornithine  (cytosol)
   Genes: NL_bin_38_GM000582

2. O45AM
   D-Ornithine → (2R,4S)-2,4-diaminopentanoate + H+  (cytosol)
   Genes: NL_bin_38_GM000084

3. DOP1
   (2R,4S)-2,4-diaminopentanoate + H2O + Nicotinamide adenine dinucleotide phosphate → 2-amino-4-oxopentanoate + Nicotinamide adenine dinucleotide phosphate - reduced + Ammonium  (cytosol)
   Genes: NL_bin_38_GM000533

4. A24T
   2-amino-4-oxopentanoate + Coenzyme A → Acetyl-CoA + D-Alanine  (cytosol)
   Genes: NL_bin_38_GM000532

5. DOP2
   (2R,4S)-2,4-diaminopentanoate + H2O + Nicotinamide adenine dinucleotide → 2-amino-4-oxopentanoate + Nicotinamide adenine dinucleotide - reduced + Ammonium  (cytosol)
   Genes: NL_bin_38_GM000533

Genes: NL_bin_38_GM000532, NL_bin_38_GM000533, NL_bin_38_GM000084, NL_bin_38_GM000582

Subsystem: D-Arginine and D-ornithine metabolism